AGORA2 Bacteroides sp 4 1 36: Transport, periplasmatic (part 4 of 4)
Organism: Bacteroides sp 4 1 36
830 reactions.

627. beta-glucuronidase reaction product export pravastatin, periplasmatic
   pravastatin [cytosol] => pravastatin [periplasm]

628. pravastatin diffusion extracellular to periplasm
   pravastatin [extracellular space] <=> pravastatin [periplasm]

629. Pyridoxamine diffusion extracellular to periplasm
   Pyridoxamine [extracellular space] <=> Pyridoxamine [periplasm]

630. Transport of Pyridoxamine via Diffusion, periplasmatic
   Pyridoxamine [periplasm] <=> Pyridoxamine [cytosol]

631. Pyridoxine diffusion extracellular to periplasm
   Pyridoxine [extracellular space] <=> Pyridoxine [periplasm]

632. Transport of Pyridoxine via Diffusion, periplasmatic
   Pyridoxine [periplasm] <=> Pyridoxine [cytosol]

633. Pyridoxal diffusion extracellular to periplasm
   Pyridoxal [extracellular space] <=> Pyridoxal [periplasm]

634. Transport of Pyridoxal , periplasmatic
   Pyridoxal [periplasm] <=> Pyridoxal [cytosol]

635. Lactam N-Glucuronide Of R406 diffusion extracellular to periplasm
   Lactam N-Glucuronide Of R406 [extracellular space] <=> Lactam N-Glucuronide Of R406 [periplasm]

636. Glucuronate transport in via proton symport Lactam N-Glucuronide Of R406, periplasmatic
   H+ [periplasm] + Lactam N-Glucuronide Of R406 [periplasm] => H+ [cytosol] + Lactam N-Glucuronide Of R406 [cytosol]

637. beta-glucuronidase reaction product export R406, periplasmatic
   R406 [cytosol] => R406 [periplasm]

638. R406 diffusion extracellular to periplasm
   R406 [extracellular space] <=> R406 [periplasm]

639. Glucuronide R529 diffusion extracellular to periplasm
   Glucuronide R529 [extracellular space] <=> Glucuronide R529 [periplasm]

640. Glucuronate transport in via proton symport Glucuronide R529, periplasmatic
   H+ [periplasm] + Glucuronide R529 [periplasm] => H+ [cytosol] + Glucuronide R529 [cytosol]

641. beta-glucuronidase reaction product export R529, periplasmatic
   R529 [cytosol] => R529 [periplasm]

642. R529 diffusion extracellular to periplasm
   R529 [extracellular space] <=> R529 [periplasm]

643. R788 (Fostamatinib) diffusion extracellular to periplasm
   R788 (Fostamatinib) [extracellular space] <=> R788 (Fostamatinib) [periplasm]

644. regorafenib-N-?î?Ö-glucuronide diffusion extracellular to periplasm
   regorafenib-N-ß-glucuronide [extracellular space] <=> regorafenib-N-ß-glucuronide [periplasm]

645. beta-glucuronidase reaction product export regorafenib, periplasmatic
   Regorafenib [cytosol] => Regorafenib [periplasm]

646. Regorafenib diffusion extracellular to periplasm
   Regorafenib [extracellular space] <=> Regorafenib [periplasm]

647. Repaglinide Acyl-Beta-D-Glucuronide diffusion extracellular to periplasm
   Repaglinide Acyl-Beta-D-Glucuronide [extracellular space] <=> Repaglinide Acyl-Beta-D-Glucuronide [periplasm]

648. Glucuronate transport in via proton symport Repaglinide Acyl-Beta-D-Glucuronide, periplasmatic
   H+ [periplasm] + Repaglinide Acyl-Beta-D-Glucuronide [periplasm] => H+ [cytosol] + Repaglinide Acyl-Beta-D-Glucuronide [cytosol]

649. beta-glucuronidase reaction product export Repaglinide, periplasmatic
   Repaglinide [cytosol] => Repaglinide [periplasm]

650. Repaglinide diffusion extracellular to periplasm
   Repaglinide [extracellular space] <=> Repaglinide [periplasm]

651. L-Rhamnose diffusion extracellular to periplasm
   L-Rhamnose [extracellular space] <=> L-Rhamnose [periplasm]

652. L-rhamnose transport via proton symport, periplasmatic
   H+ [periplasm] + L-Rhamnose [periplasm] <=> H+ [cytosol] + L-Rhamnose [cytosol]

653. SKF 104557 Carbamyl Glucuronide diffusion extracellular to periplasm
   SKF 104557 Carbamyl Glucuronide [extracellular space] <=> SKF 104557 Carbamyl Glucuronide [periplasm]

654. Glucuronate transport in via proton symport SKF 104557 Carbamyl Glucuronide, periplasmatic
   H+ [periplasm] + SKF 104557 Carbamyl Glucuronide [periplasm] => H+ [cytosol] + SKF 104557 Carbamyl Glucuronide [cytosol]

655. beta-glucuronidase reaction product export SKF 104557  (N-Despropyl Ropinirole), periplasmatic
   SKF 104557 (N-Despropyl Ropinirole) [cytosol] => SKF 104557 (N-Despropyl Ropinirole) [periplasm]

656. SKF 104557  (N-Despropyl Ropinirole) diffusion extracellular to periplasm
   SKF 104557 (N-Despropyl Ropinirole) [extracellular space] <=> SKF 104557 (N-Despropyl Ropinirole) [periplasm]

657. SKF 96990 Glucuronide diffusion extracellular to periplasm
   SKF 96990 Glucuronide [extracellular space] <=> SKF 96990 Glucuronide [periplasm]

658. Glucuronate transport in via proton symport SKF 96990 Glucuronide, periplasmatic
   H+ [periplasm] + SKF 96990 Glucuronide [periplasm] => H+ [cytosol] + SKF 96990 Glucuronide [cytosol]

659. beta-glucuronidase reaction product export SKF 96990, periplasmatic
   SKF 96990 [cytosol] => SKF 96990 [periplasm]

660. SKF 96990 diffusion extracellular to periplasm
   SKF 96990 [extracellular space] <=> SKF 96990 [periplasm]

661. SKF 89124 Glucuronide diffusion extracellular to periplasm
   SKF 89124 Glucuronide [extracellular space] <=> SKF 89124 Glucuronide [periplasm]

662. Glucuronate transport in via proton symport SKF 89124 Glucuronide, periplasmatic
   H+ [periplasm] + SKF 89124 Glucuronide [periplasm] => H+ [cytosol] + SKF 89124 Glucuronide [cytosol]

663. beta-glucuronidase reaction product export Hydroxy Ropinirole, periplasmatic
   Hydroxy Ropinirole [cytosol] => Hydroxy Ropinirole [periplasm]

664. Hydroxy Ropinirole diffusion extracellular to periplasm
   Hydroxy Ropinirole [extracellular space] <=> Hydroxy Ropinirole [periplasm]

665. rosuvastatin-glucuronide diffusion extracellular to periplasm
   rosuvastatin-glucuronide [extracellular space] <=> rosuvastatin-glucuronide [periplasm]

666. Glucuronate transport in via proton symport rosuvastatin-glucuronide, periplasmatic
   H+ [periplasm] + rosuvastatin-glucuronide [periplasm] => H+ [cytosol] + rosuvastatin-glucuronide [cytosol]

667. beta-glucuronidase reaction product export rosuvastatin, periplasmatic
   rosuvastatin [cytosol] => rosuvastatin [periplasm]

668. rosuvastatin diffusion extracellular to periplasm
   rosuvastatin [extracellular space] <=> rosuvastatin [periplasm]

669. R-6-Hydroxywarfarin Glucuronate diffusion extracellular to periplasm
   R-6-Hydroxywarfarin Glucuronate [extracellular space] <=> R-6-Hydroxywarfarin Glucuronate [periplasm]

670. Glucuronate transport in via proton symport R-6-Hydroxywarfarin Glucuronate, periplasmatic
   R-6-Hydroxywarfarin Glucuronate [periplasm] + H+ [periplasm] => R-6-Hydroxywarfarin Glucuronate [cytosol] + H+ [cytosol]

671. beta-glucuronidase reaction product export R-6-Hydroxywarfarin, periplasmatic
   R-6-Hydroxywarfarin [cytosol] => R-6-Hydroxywarfarin [periplasm]

672. R-6-Hydroxywarfarin diffusion extracellular to periplasm
   R-6-Hydroxywarfarin [extracellular space] <=> R-6-Hydroxywarfarin [periplasm]

673. R-7-Hydroxy Warfarin Glucuronate diffusion extracellular to periplasm
   R-7-Hydroxy Warfarin Glucuronate [extracellular space] <=> R-7-Hydroxy Warfarin Glucuronate [periplasm]

674. Glucuronate transport in via proton symport R-7-Hydroxy Warfarin Glucuronate, periplasmatic
   R-7-Hydroxy Warfarin Glucuronate [periplasm] + H+ [periplasm] => R-7-Hydroxy Warfarin Glucuronate [cytosol] + H+ [cytosol]

675. beta-glucuronidase reaction product export R-7-Hydroxywarfarin, periplasmatic
   R-7-Hydroxywarfarin [cytosol] => R-7-Hydroxywarfarin [periplasm]

676. R-7-Hydroxywarfarin diffusion extracellular to periplasm
   R-7-Hydroxywarfarin [extracellular space] <=> R-7-Hydroxywarfarin [periplasm]

677. R-8-Hydroxywarfarin Glucuronate diffusion extracellular to periplasm
   R-8-Hydroxywarfarin Glucuronate [extracellular space] <=> R-8-Hydroxywarfarin Glucuronate [periplasm]

678. Glucuronate transport in via proton symport R-8-Hydroxywarfarin Glucuronate, periplasmatic
   R-8-Hydroxywarfarin Glucuronate [periplasm] + H+ [periplasm] => R-8-Hydroxywarfarin Glucuronate [cytosol] + H+ [cytosol]

679. beta-glucuronidase reaction product export R-8-Hydroxywarfarin, periplasmatic
   R-8-Hydroxywarfarin [cytosol] => R-8-Hydroxywarfarin [periplasm]

680. R-8-Hydroxywarfarin diffusion extracellular to periplasm
   R-8-Hydroxywarfarin [extracellular space] <=> R-8-Hydroxywarfarin [periplasm]

681. beta-glucuronidase reaction product export Sb-611855 (Intermediate Of M3), periplasmatic
   Sb-611855 (Intermediate Of M3) [cytosol] => Sb-611855 (Intermediate Of M3) [periplasm]

682. Sb-611855 (Intermediate Of M3) diffusion extracellular to periplasm
   Sb-611855 (Intermediate Of M3) [extracellular space] <=> Sb-611855 (Intermediate Of M3) [periplasm]

683. beta-glucuronidase reaction product export Sb_Y (Intermediate Of M4), periplasmatic
   Sb_Y (Intermediate Of M4) [cytosol] => Sb_Y (Intermediate Of M4) [periplasm]

684. Sb_Y (Intermediate Of M4) diffusion extracellular to periplasm
   Sb_Y (Intermediate Of M4) [extracellular space] <=> Sb_Y (Intermediate Of M4) [periplasm]

685. SCH 488128 diffusion extracellular to periplasm
   SCH 488128 [extracellular space] <=> SCH 488128 [periplasm]

686. Glucuronate transport in via proton symport SCH 488128, periplasmatic
   H+ [periplasm] + SCH 488128 [periplasm] => H+ [cytosol] + SCH 488128 [cytosol]

687. SCH 57871 Glucuronide diffusion extracellular to periplasm
   SCH 57871 Glucuronide [extracellular space] <=> SCH 57871 Glucuronide [periplasm]

688. Glucuronate transport in via proton symport SCH 57871 Glucuronide, periplasmatic
   H+ [periplasm] + SCH 57871 Glucuronide [periplasm] => H+ [cytosol] + SCH 57871 Glucuronide [cytosol]

689. beta-glucuronidase reaction product export SCH 57871, periplasmatic
   SCH 57871 [cytosol] => SCH 57871 [periplasm]

690. SCH 57871 diffusion extracellular to periplasm
   SCH 57871 [extracellular space] <=> SCH 57871 [periplasm]

691. Nw 1689 Acyl Glucuronide diffusion extracellular to periplasm
   Nw 1689 Acyl Glucuronide [extracellular space] <=> Nw 1689 Acyl Glucuronide [periplasm]

692. Glucuronate transport in via proton symport Nw 1689 Acyl Glucuronide, periplasmatic
   H+ [periplasm] + Nw 1689 Acyl Glucuronide [periplasm] => H+ [cytosol] + Nw 1689 Acyl Glucuronide [cytosol]

693. beta-glucuronidase reaction product export Nw 1689 (N-Dealkylated Safinamide), periplasmatic
   Nw 1689 (N-Dealkylated Safinamide) [cytosol] => Nw 1689 (N-Dealkylated Safinamide) [periplasm]

694. Nw 1689 (N-Dealkylated Safinamide) diffusion extracellular to periplasm
   Nw 1689 (N-Dealkylated Safinamide) [extracellular space] <=> Nw 1689 (N-Dealkylated Safinamide) [periplasm]

695. Sulfathiazole Glucuronide diffusion extracellular to periplasm
   Sulfathiazole Glucuronide [extracellular space] <=> Sulfathiazole Glucuronide [periplasm]

696. Glucuronate transport in via proton symport Sulfathiazole Glucuronide, periplasmatic
   H+ [periplasm] + Sulfathiazole Glucuronide [periplasm] => H+ [cytosol] + Sulfathiazole Glucuronide [cytosol]

697. beta-glucuronidase reaction product export Sulfathiazole, periplasmatic
   Sulfathiazole [cytosol] => Sulfathiazole [periplasm]

698. Sulfathiazole diffusion extracellular to periplasm
   Sulfathiazole [extracellular space] <=> Sulfathiazole [periplasm]

699. simvastatin-acyl-glucuronide diffusion extracellular to periplasm
   simvastatin-acyl-glucuronide [extracellular space] <=> simvastatin-acyl-glucuronide [periplasm]

700. Glucuronate transport in via proton symport simvastatin-acyl-glucuronide, periplasmatic
   H+ [periplasm] + simvastatin-acyl-glucuronide [periplasm] => H+ [cytosol] + simvastatin-acyl-glucuronide [cytosol]

701. 2-Sulfamoylacetylphenol Glucuronide diffusion extracellular to periplasm
   2-Sulfamoylacetylphenol Glucuronide [extracellular space] <=> 2-Sulfamoylacetylphenol Glucuronide [periplasm]

702. Glucuronate transport in via proton symport 2-Sulfamoylacetylphenol Glucuronide, periplasmatic
   H+ [periplasm] + 2-Sulfamoylacetylphenol Glucuronide [periplasm] => H+ [cytosol] + 2-Sulfamoylacetylphenol Glucuronide [cytosol]

703. beta-glucuronidase reaction product export 2-Sulfamoylacetylphenol, periplasmatic
   2-Sulfamoylacetylphenol [cytosol] => 2-Sulfamoylacetylphenol [periplasm]

704. 2-Sulfamoylacetylphenol diffusion extracellular to periplasm
   2-Sulfamoylacetylphenol [extracellular space] <=> 2-Sulfamoylacetylphenol [periplasm]

705. beta-glucuronidase reaction product export simvastatin dihydroxy acid form, periplasmatic
   simvastatin dihydroxy acid form [cytosol] => simvastatin dihydroxy acid form [periplasm]

706. simvastatin dihydroxy acid form diffusion extracellular to periplasm
   simvastatin dihydroxy acid form [extracellular space] <=> simvastatin dihydroxy acid form [periplasm]

707. SN38 glucuronide diffusion extracellular to periplasm
   SN38 glucuronide [extracellular space] <=> SN38 glucuronide [periplasm]

708. Glucuronate transport in via proton symport SN38 glucuronide, periplasmatic
   H+ [periplasm] + SN38 glucuronide [periplasm] => H+ [cytosol] + SN38 glucuronide [cytosol]

709. beta-glucuronidase reaction product export SN-38 (active metabolite of irinotecan), periplasmatic
   SN-38 [cytosol] => SN-38 [periplasm]

710. SN-38 diffusion extracellular to periplasm
   SN-38 [extracellular space] <=> SN-38 [periplasm]

711. sulfate diffusion extracellular to periplasm
   sulfate [extracellular space] <=> sulfate [periplasm]

712. sulfate transport in via proton symport, periplasmatic
   H+ [periplasm] + sulfate [periplasm] <=> H+ [cytosol] + sulfate [cytosol]

713. Spermidine diffusion extracellular to periplasm
   Spermidine [extracellular space] <=> Spermidine [periplasm]

714. spermidine transport via ABC system, periplasmatic, EC 3.6.3.31
   ATP [cytosol] + H2O [cytosol] + Spermidine [periplasm] => ADP [cytosol] + H+ [cytosol] + phosphate [cytosol] + Spermidine [cytosol]

715. Sulfinpyrazone Glucuronide diffusion extracellular to periplasm
   Sulfinpyrazone Glucuronide [extracellular space] <=> Sulfinpyrazone Glucuronide [periplasm]

716. Glucuronate transport in via proton symport Sulfinpyrazone Glucuronide, periplasmatic
   H+ [periplasm] + Sulfinpyrazone Glucuronide [periplasm] => H+ [cytosol] + Sulfinpyrazone Glucuronide [cytosol]

717. Sulfinpyrazone Sulfone Glucuronide diffusion extracellular to periplasm
   Sulfinpyrazone Sulfone Glucuronide [extracellular space] <=> Sulfinpyrazone Sulfone Glucuronide [periplasm]

718. Glucuronate transport in via proton symport Sulfinpyrazone Sulfone Glucuronide, periplasmatic
   H+ [periplasm] + Sulfinpyrazone Sulfone Glucuronide [periplasm] => H+ [cytosol] + Sulfinpyrazone Sulfone Glucuronide [cytosol]

719. beta-glucuronidase reaction product export Sulfinpyrazone Sulfone, periplasmatic
   Sulfinpyrazone Sulfone [cytosol] => Sulfinpyrazone Sulfone [periplasm]

720. Sulfinpyrazone Sulfone diffusion extracellular to periplasm
   Sulfinpyrazone Sulfone [extracellular space] <=> Sulfinpyrazone Sulfone [periplasm]

721. beta-glucuronidase reaction product export Sulfinpyrazone, periplasmatic
   Sulfinpyrazone [cytosol] => Sulfinpyrazone [periplasm]

722. Sulfinpyrazone diffusion extracellular to periplasm
   Sulfinpyrazone [extracellular space] <=> Sulfinpyrazone [periplasm]

723. Sorivudine diffusion extracellular to periplasm
   Sorivudine [extracellular space] <=> Sorivudine [periplasm]

724. Sorivudine transport in via proton symport, periplasmatic
   H+ [periplasm] + Sorivudine [periplasm] => H+ [cytosol] + Sorivudine [cytosol]

725. Sitagliptin M3 (Ether Glucuronide Conjugate Of A Hydroxylated Derivative) diffusion extracellular to periplasm
   Sitagliptin M3 (Ether Glucuronide Conjugate Of A Hydroxylated Derivative) [extracellular space] <=> Sitagliptin M3 (Ether Glucuronide Conjugate Of A Hydroxylated Derivative) [periplasm]

726. Glucuronate transport in via proton symport Sitagliptin M3 (Ether Glucuronide Conjugate Of A Hydroxylated Derivative), periplasm... <Preview truncated at 128 characters>
   H+ [periplasm] + Sitagliptin M3 (Ether Glucuronide Conjugate Of A Hydroxylated Derivative) [periplasm] => H+ [cytosol] + Sitagliptin M3 (Ether Glucuronide Conjugate Of A Hydroxylated Derivative) [cytosol]

727. Sitagliptin M4 (N-Carbomyl Glucuronide Conjugate) diffusion extracellular to periplasm
   Sitagliptin M4 (N-Carbomyl Glucuronide Conjugate) [extracellular space] <=> Sitagliptin M4 (N-Carbomyl Glucuronide Conjugate) [periplasm]

728. Glucuronate transport in via proton symport Sitagliptin M4 (N-Carbomyl Glucuronide Conjugate), periplasmatic
   H+ [periplasm] + Sitagliptin M4 (N-Carbomyl Glucuronide Conjugate) [periplasm] => H+ [cytosol] + Sitagliptin M4 (N-Carbomyl Glucuronide Conjugate) [cytosol]

729. beta-glucuronidase reaction product export Sitagliptin, periplasmatic
   Sitagliptin [cytosol] => Sitagliptin [periplasm]

730. Sitagliptin diffusion extracellular to periplasm
   Sitagliptin [extracellular space] <=> Sitagliptin [periplasm]

731. Stachyose diffusion extracellular to periplasm
   Stachyose [extracellular space] <=> Stachyose [periplasm]

732. stachyose transport via ABC system (import), periplasmatic
   ATP [cytosol] + H2O [cytosol] + Stachyose [periplasm] => ADP [cytosol] + H+ [cytosol] + phosphate [cytosol] + Stachyose [cytosol]

733. Succinate diffusion extracellular to periplasm
   Succinate [extracellular space] <=> Succinate [periplasm]

734. succinate transport via proton symport, periplasmatic
   H+ [periplasm] + Succinate [periplasm] <=> H+ [cytosol] + Succinate [cytosol]

735. S-4-Hydroxywarfarin Glucuronate diffusion extracellular to periplasm
   S-4-Hydroxywarfarin Glucuronate [extracellular space] <=> S-4-Hydroxywarfarin Glucuronate [periplasm]

736. Glucuronate transport in via proton symport S-4-Hydroxywarfarin Glucuronate, periplasmatic
   S-4-Hydroxywarfarin Glucuronate [periplasm] + H+ [periplasm] => S-4-Hydroxywarfarin Glucuronate [cytosol] + H+ [cytosol]

737. beta-glucuronidase reaction product export S-4-Hydroxywarfarin, periplasmatic
   S-4-Hydroxywarfarin [cytosol] => S-4-Hydroxywarfarin [periplasm]

738. S-4-Hydroxywarfarin diffusion extracellular to periplasm
   S-4-Hydroxywarfarin [extracellular space] <=> S-4-Hydroxywarfarin [periplasm]

739. S-6-Hydroxywarfarin Glucuronate diffusion extracellular to periplasm
   S-6-Hydroxywarfarin Glucuronate [extracellular space] <=> S-6-Hydroxywarfarin Glucuronate [periplasm]

740. Glucuronate transport in via proton symport S-6-Hydroxywarfarin Glucuronate, periplasmatic
   S-6-Hydroxywarfarin Glucuronate [periplasm] + H+ [periplasm] => S-6-Hydroxywarfarin Glucuronate [cytosol] + H+ [cytosol]

741. beta-glucuronidase reaction product export S-6-Hydroxywarfarin, periplasmatic
   S-6-Hydroxywarfarin [cytosol] => S-6-Hydroxywarfarin [periplasm]

742. S-6-Hydroxywarfarin diffusion extracellular to periplasm
   S-6-Hydroxywarfarin [extracellular space] <=> S-6-Hydroxywarfarin [periplasm]

743. N-(2-Methyl-3-Chlorophenyl)-Anthranilic Acid diffusion extracellular to periplasm
   N-(2-Methyl-3-Chlorophenyl)-Anthranilic Acid [extracellular space] <=> N-(2-Methyl-3-Chlorophenyl)-Anthranilic Acid [periplasm]

744. Glucuronate transport in via proton symport N-(2-Methyl-3-Chlorophenyl)-Anthranilic Acid, periplasmatic
   H+ [periplasm] + N-(2-Methyl-3-Chlorophenyl)-Anthranilic Acid [periplasm] => H+ [cytosol] + N-(2-Methyl-3-Chlorophenyl)-Anthranilic Acid [cytosol]

745. Taurine diffusion extracellular to periplasm
   Taurine [extracellular space] <=> Taurine [periplasm]

746. Taurocholate diffusion extracellular to periplasm
   taurocholate [extracellular space] <=> taurocholate [periplasm]

747. taurochenodeoxycholate diffusion extracellular to periplasm
   taurochenodeoxycholate [extracellular space] <=> taurochenodeoxycholate [periplasm]

748. Troglitazone Glucuronide diffusion extracellular to periplasm
   Troglitazone Glucuronide [extracellular space] <=> Troglitazone Glucuronide [periplasm]

749. Glucuronate transport in via proton symport Troglitazone Glucuronide, periplasmatic
   H+ [periplasm] + Troglitazone Glucuronide [periplasm] => H+ [cytosol] + Troglitazone Glucuronide [cytosol]

750. beta-glucuronidase reaction product export Troglitazone, periplasmatic
   Troglitazone [cytosol] => Troglitazone [periplasm]

751. Troglitazone diffusion extracellular to periplasm
   Troglitazone [extracellular space] <=> Troglitazone [periplasm]

752. beta-glucuronidase reaction product export thiomethyl-sulphoxide-conjugate-acetaminophen, periplasmatic
   thiomethyl-sulphoxide-conjugate-acetaminophen [cytosol] => thiomethyl-sulphoxide-conjugate-acetaminophen [periplasm]

753. thiomethyl-sulphoxide-conjugate-acetaminophen diffusion extracellular to periplasm
   thiomethyl-sulphoxide-conjugate-acetaminophen [extracellular space] <=> thiomethyl-sulphoxide-conjugate-acetaminophen [periplasm]

754. Thymidine diffusion extracellular to periplasm
   Thymidine [extracellular space] <=> Thymidine [periplasm]

755. Thymidine Transport in via Proton Symport Reversible, periplasmatic
   H+ [periplasm] + Thymidine [periplasm] <=> H+ [cytosol] + Thymidine [cytosol]

756. beta-glucuronidase reaction product export Tolfenamic Acid 1A, periplasmatic
   Tolfenamic Acid 1A [cytosol] => Tolfenamic Acid 1A [periplasm]

757. Tolfenamic Acid 1A diffusion extracellular to periplasm
   Tolfenamic Acid 1A [extracellular space] <=> Tolfenamic Acid 1A [periplasm]

758. beta-glucuronidase reaction product export Tolfenamic Acid 1B, periplasmatic
   Tolfenamic Acid 1B [cytosol] => Tolfenamic Acid 1B [periplasm]

759. Tolfenamic Acid 1B diffusion extracellular to periplasm
   Tolfenamic Acid 1B [extracellular space] <=> Tolfenamic Acid 1B [periplasm]

760. beta-glucuronidase reaction product export Tolfenamic Acid 1X, periplasmatic
   Tolfenamic Acid 1X [cytosol] => Tolfenamic Acid 1X [periplasm]

761. Tolfenamic Acid 1X diffusion extracellular to periplasm
   Tolfenamic Acid 1X [extracellular space] <=> Tolfenamic Acid 1X [periplasm]

762. beta-glucuronidase reaction product export Tolfenamic Acid 2A, periplasmatic
   Tolfenamic Acid 2A [cytosol] => Tolfenamic Acid 2A [periplasm]

763. Tolfenamic Acid 2A diffusion extracellular to periplasm
   Tolfenamic Acid 2A [extracellular space] <=> Tolfenamic Acid 2A [periplasm]

764. beta-glucuronidase reaction product export Tolfenamic Acid 2, periplasmatic
   Tolfenamic Acid 2 [cytosol] => Tolfenamic Acid 2 [periplasm]

765. Tolfenamic Acid 2 diffusion extracellular to periplasm
   Tolfenamic Acid 2 [extracellular space] <=> Tolfenamic Acid 2 [periplasm]

766. beta-glucuronidase reaction product export Tolfenamic Acid 3, periplasmatic
   Tolfenamic Acid 3 [cytosol] => Tolfenamic Acid 3 [periplasm]

767. Tolfenamic Acid 3 diffusion extracellular to periplasm
   Tolfenamic Acid 3 [extracellular space] <=> Tolfenamic Acid 3 [periplasm]

768. beta-glucuronidase reaction product export Tolfenamic Acid 4, periplasmatic
   Tolfenamic Acid 4 [cytosol] => Tolfenamic Acid 4 [periplasm]

769. Tolfenamic Acid 4 diffusion extracellular to periplasm
   Tolfenamic Acid 4 [extracellular space] <=> Tolfenamic Acid 4 [periplasm]

770. N-(2-Hydroxymethyl-3-Chlorophenyl)-Anthranilic Acid  diffusion extracellular to periplasm
   N-(2-Hydroxymethyl-3-Chlorophenyl)-Anthranilic Acid [extracellular space] <=> N-(2-Hydroxymethyl-3-Chlorophenyl)-Anthranilic Acid [periplasm]

771. Glucuronate transport in via proton symport N-(2-Hydroxymethyl-3-Chlorophenyl)-Anthranilic Acid, periplasmatic
   H+ [periplasm] + N-(2-Hydroxymethyl-3-Chlorophenyl)-Anthranilic Acid [periplasm] => H+ [cytosol] + N-(2-Hydroxymethyl-3-Chlorophenyl)-Anthranilic Acid [cytosol]

772. N-(2-Hydroxymethyl-3-Chloro-4-Hydroxyphenyl)-Anthranilic Acid  diffusion extracellular to periplasm
   N-(2-Hydroxymethyl-3-Chloro-4-Hydroxyphenyl)-Anthranilic Acid [extracellular space] <=> N-(2-Hydroxymethyl-3-Chloro-4-Hydroxyphenyl)-Anthranilic Acid [periplasm]

773. Glucuronate transport in via proton symport N-(2-Hydroxymethyl-3-Chloro-4-Hydroxyphenyl)-Anthranilic Acid, periplasmatic
   H+ [periplasm] + N-(2-Hydroxymethyl-3-Chloro-4-Hydroxyphenyl)-Anthranilic Acid [periplasm] => H+ [cytosol] + N-(2-Hydroxymethyl-3-Chloro-4-Hydroxyphenyl)-Anthranilic Acid [cytosol]

774. N-(2-Formyl-3-Chlorophenyl) Anthranilic Acid  diffusion extracellular to periplasm
   N-(2-Formyl-3-Chlorophenyl) Anthranilic Acid [extracellular space] <=> N-(2-Formyl-3-Chlorophenyl) Anthranilic Acid [periplasm]

775. Glucuronate transport in via proton symport N-(2-Formyl-3-Chlorophenyl) Anthranilic Acid, periplasmatic
   H+ [periplasm] + N-(2-Formyl-3-Chlorophenyl) Anthranilic Acid [periplasm] => H+ [cytosol] + N-(2-Formyl-3-Chlorophenyl) Anthranilic Acid [cytosol]

776. Tolfenamic Acid M4A diffusion extracellular to periplasm
   Tolfenamic Acid M4A [extracellular space] <=> Tolfenamic Acid M4A [periplasm]

777. Glucuronate transport in via proton symport Tolfenamic Acid M4A, periplasmatic
   H+ [periplasm] + Tolfenamic Acid M4A [periplasm] => H+ [cytosol] + Tolfenamic Acid M4A [cytosol]

778. N-(2-Methyl-3- Chloro-4-Hydroxyphenyl)-Anthranilic Acid  diffusion extracellular to periplasm
   N-(2-Methyl-3- Chloro-4-Hydroxyphenyl)-Anthranilic Acid [extracellular space] <=> N-(2-Methyl-3- Chloro-4-Hydroxyphenyl)-Anthranilic Acid [periplasm]

779. Glucuronate transport in via proton symport N-(2-Methyl-3- Chloro-4-Hydroxyphenyl)-Anthranilic Acid, periplasmatic
   H+ [periplasm] + N-(2-Methyl-3- Chloro-4-Hydroxyphenyl)-Anthranilic Acid [periplasm] => H+ [cytosol] + N-(2-Methyl-3- Chloro-4-Hydroxyphenyl)-Anthranilic Acid [cytosol]

780. Tolfenamic Acid M5A diffusion extracellular to periplasm
   Tolfenamic Acid M5A [extracellular space] <=> Tolfenamic Acid M5A [periplasm]

781. Glucuronate transport in via proton symport Tolfenamic Acid M5A, periplasmatic
   H+ [periplasm] + Tolfenamic Acid M5A [periplasm] => H+ [cytosol] + Tolfenamic Acid M5A [cytosol]

782. Tolfenamic Acid M5B diffusion extracellular to periplasm
   Tolfenamic Acid M5B [extracellular space] <=> Tolfenamic Acid M5B [periplasm]

783. Glucuronate transport in via proton symport Tolfenamic Acid M5B, periplasmatic
   H+ [periplasm] + Tolfenamic Acid M5B [periplasm] => H+ [cytosol] + Tolfenamic Acid M5B [cytosol]

784. N-(2-Methyl-3-Chloro-5-Hydroxyphenyl)-Anthranilic Acid  diffusion extracellular to periplasm
   N-(2-Methyl-3-Chloro-5-Hydroxyphenyl)-Anthranilic Acid [extracellular space] <=> N-(2-Methyl-3-Chloro-5-Hydroxyphenyl)-Anthranilic Acid [periplasm]

785. Glucuronate transport in via proton symport N-(2-Methyl-3-Chloro-5-Hydroxyphenyl)-Anthranilic Acid, periplasmatic
   H+ [periplasm] + N-(2-Methyl-3-Chloro-5-Hydroxyphenyl)-Anthranilic Acid [periplasm] => H+ [cytosol] + N-(2-Methyl-3-Chloro-5-Hydroxyphenyl)-Anthranilic Acid [cytosol]

786. beta-glucuronidase reaction product export N-(2-Methyl-3-Chloro-5-Hydroxyphenyl)-Anthranilic Acid, periplasmatic
   N-(2-Methyl-3-Chloro-5-Hydroxyphenyl)-Anthranilic Acid [cytosol] => N-(2-Methyl-3-Chloro-5-Hydroxyphenyl)-Anthranilic Acid [periplasm]

787. N-(2-Carboxy-3-Chlorophenyl)-Anthranilic Acid  diffusion extracellular to periplasm
   N-(2-Carboxy-3-Chlorophenyl)-Anthranilic Acid [extracellular space] <=> N-(2-Carboxy-3-Chlorophenyl)-Anthranilic Acid [periplasm]

788. Glucuronate transport in via proton symport N-(2-Carboxy-3-Chlorophenyl)-Anthranilic Acid, periplasmatic
   H+ [periplasm] + N-(2-Carboxy-3-Chlorophenyl)-Anthranilic Acid [periplasm] => H+ [cytosol] + N-(2-Carboxy-3-Chlorophenyl)-Anthranilic Acid [cytosol]

789. N-(2-Methyl-3-Chloro-4-Metoxyphenyl)-Anthranilic Acid  diffusion extracellular to periplasm
   N-(2-Methyl-3-Chloro-4-Metoxyphenyl)-Anthranilic Acid [extracellular space] <=> N-(2-Methyl-3-Chloro-4-Metoxyphenyl)-Anthranilic Acid [periplasm]

790. Glucuronate transport in via proton symport N-(2-Methyl-3-Chloro-4-Metoxyphenyl)-Anthranilic Acid, periplasmatic
   H+ [periplasm] + N-(2-Methyl-3-Chloro-4-Metoxyphenyl)-Anthranilic Acid [periplasm] => H+ [cytosol] + N-(2-Methyl-3-Chloro-4-Metoxyphenyl)-Anthranilic Acid [cytosol]

791. beta-glucuronidase reaction product export Tolfenamic Acid, periplasmatic
   Tolfenamic Acid [cytosol] => Tolfenamic Acid [periplasm]

792. Tolfenamic Acid diffusion extracellular to periplasm
   Tolfenamic Acid [extracellular space] <=> Tolfenamic Acid [periplasm]

793. Telmisartan Glucuronide diffusion extracellular to periplasm
   Telmisartan Glucuronide [extracellular space] <=> Telmisartan Glucuronide [periplasm]

794. Glucuronate transport in via proton symport Telmisartan Glucuronide, periplasmatic
   H+ [periplasm] + Telmisartan Glucuronide [periplasm] => H+ [cytosol] + Telmisartan Glucuronide [cytosol]

795. beta-glucuronidase reaction product export Telmisartan, periplasmatic
   Telmisartan [cytosol] => Telmisartan [periplasm]

796. Telmisartan diffusion extracellular to periplasm
   Telmisartan [extracellular space] <=> Telmisartan [periplasm]

797. beta-glucuronidase reaction product export thiomethyl-conjugate-acetaminophen, periplasmatic
   thiomethyl-conjugate-acetaminophen [cytosol] => thiomethyl-conjugate-acetaminophen [periplasm]

798. thiomethyl-conjugate-acetaminophen diffusion extracellular to periplasm
   thiomethyl-conjugate-acetaminophen [extracellular space] <=> thiomethyl-conjugate-acetaminophen [periplasm]

799. Tolcapone N-Acetyl Amino Glucuronide diffusion extracellular to periplasm
   Tolcapone N-Acetyl Amino Glucuronide [extracellular space] <=> Tolcapone N-Acetyl Amino Glucuronide [periplasm]

800. Glucuronate transport in via proton symport Tolcapone N-Acetyl Amino Glucuronide, periplasmatic
   H+ [periplasm] + Tolcapone N-Acetyl Amino Glucuronide [periplasm] => H+ [cytosol] + Tolcapone N-Acetyl Amino Glucuronide [cytosol]

801. beta-glucuronidase reaction product export Tolcapone N-Acetyl Amino Metabolite, periplasmatic
   Tolcapone N-Acetyl Amino Metabolite [cytosol] => Tolcapone N-Acetyl Amino Metabolite [periplasm]

802. Tolcapone N-Acetyl Amino Metabolite diffusion extracellular to periplasm
   Tolcapone N-Acetyl Amino Metabolite [extracellular space] <=> Tolcapone N-Acetyl Amino Metabolite [periplasm]

803. Tolcapone Amine Glucuronide diffusion extracellular to periplasm
   Tolcapone Amine Glucuronide [extracellular space] <=> Tolcapone Amine Glucuronide [periplasm]

804. Glucuronate transport in via proton symport Tolcapone Amine Glucuronide, periplasmatic
   H+ [periplasm] + Tolcapone Amine Glucuronide [periplasm] => H+ [cytosol] + Tolcapone Amine Glucuronide [cytosol]

805. beta-glucuronidase reaction product export Tolcapone Amine Derivative, periplasmatic
   Tolcapone Amine Derivative [cytosol] => Tolcapone Amine Derivative [periplasm]

806. Tolcapone Amine Derivative diffusion extracellular to periplasm
   Tolcapone Amine Derivative [extracellular space] <=> Tolcapone Amine Derivative [periplasm]

807. Tolcapone 3-Beta-D-Glucuronide diffusion extracellular to periplasm
   Tolcapone 3-Beta-D-Glucuronide [extracellular space] <=> Tolcapone 3-Beta-D-Glucuronide [periplasm]

808. Glucuronate transport in via proton symport Tolcapone 3-Beta-D-Glucuronide, periplasmatic
   H+ [periplasm] + Tolcapone 3-Beta-D-Glucuronide [periplasm] => H+ [cytosol] + Tolcapone 3-Beta-D-Glucuronide [cytosol]

809. beta-glucuronidase reaction product export Tolcapone?Ñ?è, periplasmatic
   Tolcapone [cytosol] => Tolcapone [periplasm]

810. Tolcapone?Ñ?è diffusion extracellular to periplasm
   Tolcapone [extracellular space] <=> Tolcapone [periplasm]

811. beta-glucuronidase reaction product export Tempol Hydroxylamine, periplasmatic
   Tempol Hydroxylamine [cytosol] => Tempol Hydroxylamine [periplasm]

812. Tempol Hydroxylamine diffusion extracellular to periplasm
   Tempol Hydroxylamine [extracellular space] <=> Tempol Hydroxylamine [periplasm]

813. Tempol 1-O-Glucuronide And 4-O-Glucoside diffusion extracellular to periplasm
   Tempol 1-O-Glucuronide And 4-O-Glucoside [extracellular space] <=> Tempol 1-O-Glucuronide And 4-O-Glucoside [periplasm]

814. Glucuronate transport in via proton symport Tempol 1-O-Glucuronide And 4-O-Glucoside, periplasmatic
   H+ [periplasm] + Tempol 1-O-Glucuronide And 4-O-Glucoside [periplasm] => H+ [cytosol] + Tempol 1-O-Glucuronide And 4-O-Glucoside [cytosol]

815. Tempol 4-O-Glucuronide diffusion extracellular to periplasm
   Tempol 4-O-Glucuronide [extracellular space] <=> Tempol 4-O-Glucuronide [periplasm]

816. Glucuronate transport in via proton symport Tempol 4-O-Glucuronide, periplasmatic
   H+ [periplasm] + Tempol 4-O-Glucuronide [periplasm] => H+ [cytosol] + Tempol 4-O-Glucuronide [cytosol]

817. beta-glucuronidase reaction product export Tempol 4-O-Glucoside, periplasmatic
   Tempol 4-O-Glucoside [cytosol] => Tempol 4-O-Glucoside [periplasm]

818. Tempol 4-O-Glucoside diffusion extracellular to periplasm
   Tempol 4-O-Glucoside [extracellular space] <=> Tempol 4-O-Glucoside [periplasm]

819. thiomethyl-sulphoxide-acetaminophen-glucuronide diffusion extracellular to periplasm
   thiomethyl-sulphoxide-acetaminophen-glucuronide [extracellular space] <=> thiomethyl-sulphoxide-acetaminophen-glucuronide [periplasm]

820. Glucuronate transport in via proton symport thiomethyl-sulphoxide-acetaminophen-glucuronide, periplasmatic
   H+ [periplasm] + thiomethyl-sulphoxide-acetaminophen-glucuronide [periplasm] => H+ [cytosol] + thiomethyl-sulphoxide-acetaminophen-glucuronide [cytosol]

821. Urea diffusion extracellular to periplasm
   Urea [extracellular space] <=> Urea [periplasm]

822. Urea Transport via Facilitate Diffusion, periplasmatic
   Urea [periplasm] <=> Urea [cytosol]

823. Uridine diffusion extracellular to periplasm
   Uridine [extracellular space] <=> Uridine [periplasm]

824. Uridine Transport in via Proton Symport Reversible, periplasmatic
   H+ [periplasm] + Uridine [periplasm] <=> H+ [cytosol] + Uridine [cytosol]

825. L-valine diffusion extracellular to periplasm
   L-valine [extracellular space] <=> L-valine [periplasm]

826. L-valine reversible transport via proton symport, periplasmatic
   H+ [periplasm] + L-valine [periplasm] <=> H+ [cytosol] + L-valine [cytosol]

827. aldehydo-D-xylose diffusion extracellular to periplasm
   aldehydo-D-xylose [extracellular space] <=> aldehydo-D-xylose [periplasm]

828. D-Xylose Reversible Transport, periplasmatic
   aldehydo-D-xylose [periplasm] <=> aldehydo-D-xylose [cytosol]

829. Zinc diffusion extracellular to periplasm
   Zinc [extracellular space] <=> Zinc [periplasm]

830. zinc transport via ABC system, periplasmatic, EC 3.6.3.5
   ATP [cytosol] + H2O [cytosol] + Zinc [periplasm] => ADP [cytosol] + H+ [cytosol] + phosphate [cytosol] + Zinc [cytosol]